Metabolic pathways - Mandrillus leucophaeus (drill) (part 11 of 15)
KEGG pathway mleu01100
Organism: Mandrillus leucophaeus (drill) (Eukaryotes > Animals > Mammals > Primates)
The steps and any description are KEGG's general ones. This genome's genes are matched to them by orthology.

[Further reactions]
  19-Oxotestosterone <=> 19-Hydroxytestosterone. 19-Hydroxytestosterone + [Reduced NADPH---hemoprotein reductase] + Oxygen <=> 19-Oxotestosterone + [Oxidized NADPH---hemoprotein reductase] + 2 H2O (R04761, EC 1.14.14.14). Catalysed by aromatase: CYP19A1.
  19-Hydroxytestosterone <=> Testosterone. Testosterone + [Reduced NADPH---hemoprotein reductase] + Oxygen <=> 19-Hydroxytestosterone + [Oxidized NADPH---hemoprotein reductase] + H2O (R02501, EC 1.14.14.14). Catalysed by aromatase: CYP19A1.
  Testosterone <=> Androstenediol. Testosterone + H+ + NADH <=> Androstenediol + NAD+ (R02499, EC 1.1.1.145, 5.3.3.1). Catalysed by 3beta-hydroxy-Delta5-steroid dehydrogenase / steroid Delta-isomerase: HSD3B2, 105541330.
  Androstenediol <=> Dehydroepiandrosterone. Androstenediol + NAD+ <=> Dehydroepiandrosterone + NADH + H+ (R03406, EC 1.1.1.51). Catalysed by aldo-keto reductase family 1 member C3: 105532496, 105535734.
  Androstenediol <=> Dehydroepiandrosterone. Androstenediol + NADP+ <=> Dehydroepiandrosterone + NADPH + H+ (R03407, EC 1.1.1.51). Catalysed by aldo-keto reductase family 1 member C3: 105532496, 105535734.
  Estradiol-17beta <=> Estriol. Estradiol-17beta + H+ + Oxygen + NADPH <=> Estriol + NADP+ + H2O (R03089, EC 1.14.14.1). Catalysed by cytochrome P450 family 1 subfamily A1: CYP1A1.
  Estriol <=> 16alpha-Hydroxyestrone. Estriol + NAD+ <=> 16alpha-Hydroxyestrone + NADH + H+ (R04681, EC 1.1.1.62). Catalysed by 17beta-estradiol 17-dehydrogenase: HSD17B1; 17beta-estradiol 17-dehydrogenase / very-long-chain 3-oxoacyl-CoA reductase: HSD17B12; 17beta-estradiol 17-dehydrogenase / 3alpha(17beta)-hydroxysteroid dehydrogenase (NAD+): HSD17B2; 17beta-estradiol 17-dehydrogenase / all-trans-retinol dehydrogenase (NAD+) / 3alpha(17beta)-hydroxysteroid dehydrogenase (NAD+): HSD17B6; 17beta-estradiol 17-dehydrogenase / 3alpha(17beta)-hydroxysteroid dehydrogenase (NAD+) / 3-oxoacyl-[acyl-carrier protein] reductase alpha subunit: HSD17B8; 17beta-estradiol 17-dehydrogenase / 3beta-hydroxysteroid 3-dehydrogenase: HSD17B7.
  Estriol <=> 16alpha-Hydroxyestrone. Estriol + NADP+ <=> 16alpha-Hydroxyestrone + NADPH + H+ (R04682, EC 1.1.1.62). Catalysed by 17beta-estradiol 17-dehydrogenase: HSD17B1; 17beta-estradiol 17-dehydrogenase / very-long-chain 3-oxoacyl-CoA reductase: HSD17B12; 17beta-estradiol 17-dehydrogenase / 3alpha(17beta)-hydroxysteroid dehydrogenase (NAD+): HSD17B2; 17beta-estradiol 17-dehydrogenase / all-trans-retinol dehydrogenase (NAD+) / 3alpha(17beta)-hydroxysteroid dehydrogenase (NAD+): HSD17B6; 17beta-estradiol 17-dehydrogenase / 3alpha(17beta)-hydroxysteroid dehydrogenase (NAD+) / 3-oxoacyl-[acyl-carrier protein] reductase alpha subunit: HSD17B8; 17beta-estradiol 17-dehydrogenase / 3beta-hydroxysteroid 3-dehydrogenase: HSD17B7.
  Estrone <=> Estradiol-17beta. Estradiol-17beta + NADP+ <=> Estrone + NADPH + H+ (R02353, EC 1.1.1.51, 1.1.1.62). Catalysed by 17beta-estradiol 17-dehydrogenase: HSD17B1; aldo-keto reductase family 1 member C3: 105532496, 105535734; 17beta-estradiol 17-dehydrogenase / very-long-chain 3-oxoacyl-CoA reductase: HSD17B12; 17beta-estradiol 17-dehydrogenase / 3alpha(17beta)-hydroxysteroid dehydrogenase (NAD+): HSD17B2; 17beta-estradiol 17-dehydrogenase / all-trans-retinol dehydrogenase (NAD+) / 3alpha(17beta)-hydroxysteroid dehydrogenase (NAD+): HSD17B6; 17beta-estradiol 17-dehydrogenase / 3alpha(17beta)-hydroxysteroid dehydrogenase (NAD+) / 3-oxoacyl-[acyl-carrier protein] reductase alpha subunit: HSD17B8; 17beta-estradiol 17-dehydrogenase / 3beta-hydroxysteroid 3-dehydrogenase: HSD17B7.
  Estrone <=> 16alpha-Hydroxyestrone. Estrone + H+ + Oxygen + NADPH <=> 16alpha-Hydroxyestrone + NADP+ + H2O (R02356, EC 1.14.14.1, 1.14.14.-). Catalysed by cytochrome P450 family 3 subfamily A4: CYP3A4; cytochrome P450 family 3 subfamily A5: CYP3A5.
  Thymidine <=> dTMP. ATP + Thymidine <=> ADP + dTMP (R01567, EC 2.7.1.21). Catalysed by thymidine kinase: TK2 (105545109), TK1 (105545573).
  dTMP <=> dTDP. dTDP + H2O <=> dTMP + Orthophosphate (R02092, EC 3.6.1.5). Catalysed by apyrase: ENTPD3, ENTPD8, ENTPD1.
  dTDP <=> dTTP. dTTP + H2O <=> dTDP + Orthophosphate (R02095, EC 3.6.1.5). Catalysed by apyrase: ENTPD3, ENTPD8, ENTPD1.
  dTTP <=> dTMP. dTTP + H2O <=> dTMP + Diphosphate (R11323, EC 3.6.1.9, 3.6.1.-). Catalysed by ectonucleotide pyrophosphatase/phosphodiesterase family member 1/3: ENPP3, ENPP1; putative bifunctional nucleoside triphosphate pyrophosphatase / methyltransferase: ASMTL.
  Thymidine <=> dTMP. dTMP + H2O <=> Thymidine + Orthophosphate (R01569, EC 3.1.3.5, 3.1.3.89). Catalysed by 5'-nucleotidase: NT5C, 105533091, NT5M, NT5C2, NT5C1A; 5'-deoxynucleotidase: HDDC2; 5'-nucleotidase: NT5E.
  iGb3-Cer + UDP-N-acetyl-D-galactosamine <=> iGb4-Cer. UDP-N-acetyl-D-galactosamine + iGb3-Cer <=> UDP + iGb4-Cer (R11321, EC 2.4.1.79). Catalysed by galactosylgalactosylglucosylceramide beta-D-acetylgalactosaminyltransferase: B3GALNT1.
  iGb4-Cer + UDP-N-acetyl-D-galactosamine <=> (Gal)2 (GalNAc)2 (Glc)1 (Cer)1. UDP-N-acetyl-D-galactosamine + iGb4-Cer <=> UDP + G02977 (R11322, EC 2.4.1.88). Catalysed by globoside alpha-N-acetylgalactosaminyltransferase: GBGT1 (105542947).
  Thomsen-Friedenreich antigen <=> Sialyl T antigen. CMP-N-acetylneuraminate + Thomsen-Friedenreich antigen <=> CMP + Sialyl T antigen (R05913, EC 2.4.3.4). Catalysed by beta-galactoside alpha-2,3-sialyltransferase (sialyltransferase 4A): ST3GAL1 (105537480); beta-galactoside alpha-2,3-sialyltransferase (sialyltransferase 4B): ST3GAL2 (105537221).
  Sialyl T antigen <=> (Gal)1 (GalNAc)1 (Neu5Ac)2 (Ser/Thr)1. CMP-N-acetylneuraminate + Sialyl T antigen <=> CMP + G00027 (R05914, EC 2.4.3.3, 2.4.3.7). Catalysed by N-acetylgalactosaminide alpha-2,6-sialyltransferase (sialyltransferase 7C): ST6GALNAC3 (105538189); N-acetylgalactosaminide alpha-2,6-sialyltransferase (sialyltransferase 7D): ST6GALNAC4 (105545279); alpha-N-acetylgalactosaminide alpha-2,6-sialyltransferase (sialyltransferase 7A): ST6GALNAC1 (105543234); alpha-N-acetylgalactosaminide alpha-2,6-sialyltransferase (sialyltransferase 7B): ST6GALNAC2 (105543150).
  (GalNAc)1 (GlcNAc)1 (Ser/Thr)1 <=> (Gal)1 (GalNAc)1 (GlcNAc)1 (Ser/Thr)1. UDP-D-galactose + G00031 <=> UDP + G00032 (R07628, EC 2.4.1.-). Catalysed by beta-1,4-galactosyltransferase 5: B4GALT5.
  Biotin <=> Biotinyl-5'-AMP. ATP + Biotin <=> Diphosphate + Biotinyl-5'-AMP (R01074, EC 6.3.4.10, 6.3.4.11, 6.3.4.15, 6.3.4.9). Catalysed by biotin---protein ligase: HLCS (105544999).
  Biotinyl-5'-AMP <=> Holo-[carboxylase]. Biotinyl-5'-AMP + Apo-[carboxylase] <=> AMP + Holo-[carboxylase] (R05145, EC 6.3.4.10, 6.3.4.11, 6.3.4.15, 6.3.4.9). Catalysed by biotin---protein ligase: HLCS.
  HCO3- <=> CO2. HCO3- + H+ <=> CO2 + H2O (R10092, EC 4.2.1.1). Catalysed by carbonic anhydrase: CA12 (105530283), CA5A (105533829), CA14 (105534771), CA9 (105539707), CA8 (105541236), CA7 (105545103), CA6 (105549599), CA5B (105550598), 105550665, CA1 (105550666), CA13 (105550668); carbonic anhydrase 4: CA4 (105546909).
  Starch <=> alpha-D-Glucose. Starch + H2O <=> D-Glucose + Starch (R01790, EC 3.2.1.3). Catalysed by maltase-glucoamylase: 105533558, MGAM2, MGAM.
  Maltose <=> D-Glucose. Maltose + H2O <=> 2 D-Glucose (R00028, EC 3.2.1.20). Catalysed by maltase-glucoamylase: 105533558, MGAM2, MGAM; lysosomal alpha-glucosidase: GAA; neutral alpha-glucosidase C: GANC.
  S-Adenosyl-L-homocysteine <=> S-Adenosyl-L-methionine. S-Adenosyl-L-methionine + Glycine <=> S-Adenosyl-L-homocysteine + Sarcosine (R00367, EC 2.1.1.20). Catalysed by glycine N-methyltransferase: GNMT (105544315).
  6-Pyruvoyltetrahydropterin <=> 6-Lactoyl-5,6,7,8-tetrahydropterin. 6-Lactoyl-5,6,7,8-tetrahydropterin + NADP+ <=> 6-Pyruvoyltetrahydropterin + NADPH + H+ (R04285, EC 1.1.1.184, 1.1.1.21). Catalysed by aldehyde reductase: 105534693, 105534694, 105538411, 105539937, AKR1B10; carbonyl reductase 1: 105544992.
  6-Lactoyl-5,6,7,8-tetrahydropterin <=> Tetrahydrobiopterin. Tetrahydrobiopterin + NADP+ <=> 6-Lactoyl-5,6,7,8-tetrahydropterin + NADPH + H+ (R01813, EC 1.1.1.153). Catalysed by sepiapterin reductase: SPR.
  Tetrahydrobiopterin <=> Dihydrobiopterin. Dihydrobiopterin + NADH + H+ <=> Tetrahydrobiopterin + NAD+ (R01793, EC 1.5.1.34). Catalysed by dihydropteridine reductase: QDPR (105531553).
  7,8-Dihydrobiopterin <=> Sepiapterin. 7,8-Dihydrobiopterin + NADP+ <=> Sepiapterin + NADPH + H+ (R02975, EC 1.1.1.153, 1.1.1.184). Catalysed by sepiapterin reductase: SPR; carbonyl reductase 1: 105544992.
  Tetrahydrobiopterin <=> Dihydrobiopterin. Dihydrobiopterin + NADPH + H+ <=> Tetrahydrobiopterin + NADP+ (R01794, EC 1.5.1.34). Catalysed by dihydropteridine reductase: QDPR.
  Tetrahydrobiopterin <=> 4a-Hydroxytetrahydrobiopterin. L-Phenylalanine + Tetrahydrobiopterin + Oxygen <=> L-Tyrosine + 4a-Hydroxytetrahydrobiopterin (R07211, EC 1.14.16.1). Catalysed by phenylalanine-4-hydroxylase: PAH.
  4a-Hydroxytetrahydrobiopterin <=> Dihydrobiopterin. 4a-Hydroxytetrahydrobiopterin <=> Dihydrobiopterin + H2O (R04734, EC 4.2.1.96). Catalysed by 4a-hydroxytetrahydrobiopterin dehydratase: PCBD2 (105531373), PCBD1 (105547460).
  Tetrahydrobiopterin <=> 4a-Hydroxytetrahydrobiopterin. L-Tyrosine + Tetrahydrobiopterin + Oxygen <=> 3,4-Dihydroxy-L-phenylalanine + 4a-Hydroxytetrahydrobiopterin (R07212, EC 1.14.16.2). Catalysed by tyrosine 3-monooxygenase: TH.
  Tetrahydrobiopterin <=> 4a-Hydroxytetrahydrobiopterin. L-Tryptophan + Tetrahydrobiopterin + Oxygen <=> 5-Hydroxy-L-tryptophan + 4a-Hydroxytetrahydrobiopterin (R07213, EC 1.14.16.4). Catalysed by tryptophan 5-monooxygenase: TPH2, TPH1.
  Tetrahydrobiopterin <=> 6-(1'-Hydroxy-2'-oxopropyl)-tetrahydropterin. Tetrahydrobiopterin + NADP+ <=> 6-(1'-Hydroxy-2'-oxopropyl)-tetrahydropterin + NADPH + H+ (R11764, EC 1.1.1.21). Catalysed by aldehyde reductase: 105534693, 105534694, 105538411, 105539937, AKR1B10.
  6-(1'-Hydroxy-2'-oxopropyl)-tetrahydropterin <=> 6-Pyruvoyltetrahydropterin. 6-(1'-Hydroxy-2'-oxopropyl)-tetrahydropterin + NADP+ <=> 6-Pyruvoyltetrahydropterin + NADPH + H+ (R11763, EC 1.1.1.153, 1.1.1.213). Catalysed by sepiapterin reductase: SPR; aldo-keto reductase family 1 member C3: 105532496, 105535734.
  Tetrahydrobiopterin <=> 7,8-Dihydrobiopterin. Tetrahydrobiopterin + NADP+ <=> 7,8-Dihydrobiopterin + NADPH + H+ (R11765, EC 1.5.1.3). Catalysed by dihydrofolate reductase: DHFR2, DHFR, 105554484.
  Naringenin <=> Naringenin 7-O-beta-D-glucoside. Naringenin 7-O-beta-D-glucoside + H2O <=> Naringenin + beta-D-Glucose (R13081, EC 3.2.1.21). Catalysed by beta-glucosidase: 105547652.
  N-Acetylneuraminate <=> N-Acetyl-D-mannosamine. N-Acetylneuraminate <=> N-Acetyl-D-mannosamine + Pyruvate (R01811, EC 4.1.3.3). Catalysed by N-acetylneuraminate lyase: NPL (105550418).
  Tyramine <=> 4-Hydroxyphenylacetaldehyde. Tyramine + H2O + Oxygen <=> 4-Hydroxyphenylacetaldehyde + Ammonia + Hydrogen peroxide (R02382, EC 1.4.3.21, 1.4.3.4). Catalysed by monoamine oxidase: MAOB, MAOA; primary-amine oxidase: 105552934, 105552935, AOC2.
  Very-long-chain acyl-CoA <=> Very-long-chain trans-2,3-dehydroacyl-CoA. Very-long-chain acyl-CoA + NADP+ <=> Very-long-chain trans-2,3-dehydroacyl-CoA + NADPH + H+ (R10828, EC 1.3.1.93). Catalysed by very-long-chain enoyl-CoA reductase: TECR (105540983).
  1,3-Diaminopropane <=> 3-Aminopropanal. 1,3-Diaminopropane + Oxygen + H2O <=> 3-Aminopropanal + Ammonia + Hydrogen peroxide (R03139, EC 1.4.3.21). Catalysed by primary-amine oxidase: 105552934, 105552935, AOC2.
  (S)-4-Hydroxymandelonitrile <=> Dhurrin. Dhurrin + H2O <=> (S)-4-Hydroxymandelonitrile + beta-D-Glucose (R10035, EC 3.2.1.21). Catalysed by beta-glucosidase: 105547652.
  Sphinganine <=> Sphinganine 1-phosphate. ATP + Sphinganine <=> ADP + Sphinganine 1-phosphate (R02976, EC 2.7.1.91). Catalysed by sphingosine kinase: SPHK2, SPHK1.
  Sphinganine 1-phosphate <=> Ethanolamine phosphate. Sphinganine 1-phosphate <=> Ethanolamine phosphate + Hexadecanal (R02464, EC 4.1.2.27). Catalysed by sphinganine-1-phosphate aldolase: SGPL1.
  Ethanolamine phosphate <=> Acetaldehyde. Ethanolamine phosphate + H2O <=> Acetaldehyde + Ammonia + Orthophosphate (R00748, EC 4.2.3.2). Catalysed by ethanolamine-phosphate phospho-lyase: ETNPPL (105546581).
  Sphinganine <=> Dihydroceramide. Dihydroceramide + H2O <=> Fatty acid + Sphinganine (R06518, EC 3.5.1.23). Catalysed by dihydroceramidase: ACER3 (105546518); acid ceramidase: ASAH1; neutral ceramidase: ASAH2.
  Sphinganine <=> Sphinganine 1-phosphate. Sphinganine 1-phosphate + H2O <=> Sphinganine + Orthophosphate (R06520, EC 3.1.3.4). Catalysed by phospholipid phosphatase: PLPP3, PLPP2, PLPP1; sphingosine-1-phosphate phosphatase 1: SGPP1 (105538458); sphingosine-1-phosphate phosphotase 2: SGPP2 (105550934).
  Phytosphingosine <=> Phytoceramide. Phytoceramide + H2O <=> Fatty acid + Phytosphingosine (R06528, EC 3.5.1.23). Catalysed by acid ceramidase: ASAH1; neutral ceramidase: ASAH2.
  N-Acylsphingosine <=> Ceramide 1-phosphate. ATP + N-Acylsphingosine <=> ADP + Ceramide 1-phosphate (R01495, EC 2.7.1.138). Catalysed by ceramide kinase: CERK (105542495).
  N-Acylsphingosine <=> Sphingosine. Acyl-CoA + Sphingosine <=> CoA + N-Acylsphingosine (R01496, EC 2.3.1.291, 2.3.1.297, 2.3.1.298, 2.3.1.299). Catalysed by sphingoid base N-stearoyltransferase: CERS1; sphingoid base N-palmitoyltransferase: CERS5, CERS6; very-long-chain ceramide synthase: CERS2; very-long-chain ceramide synthase / ultra-long-chain ceramide synthase: CERS3.
  Sphingosine <=> Psychosine. UDP-alpha-D-galactose + Sphingosine <=> UDP + Psychosine (R01928, EC 2.4.1.47). Catalysed by ceramide galactosyltransferase: UGT8.
  Sphingosine <=> Sphingosine 1-phosphate. Sphingosine 1-phosphate + H2O <=> Sphingosine + Orthophosphate (R06521, EC 3.1.3.4). Catalysed by phospholipid phosphatase: PLPP3, PLPP2, PLPP1; sphingosine-1-phosphate phosphatase 1: SGPP1; sphingosine-1-phosphate phosphotase 2: SGPP2.
  Sphingosine <=> Psychosine. Psychosine + H2O <=> D-Galactose + Sphingosine (R13179, EC 3.2.1.46). Catalysed by galactosylceramidase: GALC (105535270).
  N-Acylsphingosine <=> Glucosylceramide. Glucosylceramide + H2O <=> D-Glucose + N-Acylsphingosine (R01498, EC 3.2.1.45). Catalysed by glucosylceramidase: 105544841; non-lysosomal glucosylceramidase: GBA2 (105539714).
  N-Acylsphingosine <=> Sphingomyelin. Sphingomyelin + H2O <=> N-Acylsphingosine + Choline phosphate (R02541, EC 3.1.4.12). Catalysed by sphingomyelin phosphodiesterase: 105531251; sphingomyelin phosphodiesterase 2: SMPD2 (105536580); sphingomyelin phosphodiesterase 3: SMPD3 (105552361); sphingomyelin phosphodiesterase 4: SMPD4 (105532179); ectonucleotide pyrophosphatase/phosphodiesterase family member 7: 105538597, ENPP7 (105547405).
  N-Acylsphingosine <=> Galactosylceramide. Galactosylceramide + H2O <=> D-Galactose + N-Acylsphingosine (R03617, EC 3.2.1.46). Catalysed by galactosylceramidase: GALC.
  Galactosylceramide <=> GM4. Galactosylceramide + N-Acetylneuraminate <=> GM4 + H2O (R04018, EC 3.2.1.18). Catalysed by sialidase-1: NEU1 (105554190); sialidase-2/3/4: NEU2 (105539806), NEU4 (105552795), NEU3 (105555224).
  Galactosylceramide <=> Sulfatide. Sulfatide + H2O <=> Galactosylceramide + Sulfate (R04856, EC 3.1.6.8). Catalysed by arylsulfatase A: ARSA (105543591).
  N-Acylsphingosine <=> Ceramide 1-phosphate. Ceramide 1-phosphate + H2O <=> N-Acylsphingosine + Orthophosphate (R06522, EC 3.1.3.4). Catalysed by phospholipid phosphatase: PLPP3, PLPP2, PLPP1; sphingosine-1-phosphate phosphatase 1: SGPP1; sphingosine-1-phosphate phosphotase 2: SGPP2.
  N-Acylsphingosine <=> Sphingomyelin. N-Acylsphingosine + Phosphatidylcholine <=> Sphingomyelin + 1,2-Diacyl-sn-glycerol (R08969, EC 2.7.8.27). Catalysed by sphingomyelin synthase / ceramide phosphoethanolamine synthase / phosphatidylethanolamine phospholipase C: SGMS2 (105546572), SGMS1 (105546952).
  S-(Hydroxymethyl)glutathione <=> S-Formylglutathione. S-(Hydroxymethyl)glutathione + NAD+ <=> S-Formylglutathione + NADH + H+ (R06983, EC 1.1.1.284). Catalysed by S-(hydroxymethyl)glutathione dehydrogenase / alcohol dehydrogenase: ADH5.
  S-Formylglutathione <=> Formate. S-Formylglutathione + H2O <=> Formate + Glutathione (R00527, EC 3.1.2.12). Catalysed by S-formylglutathione hydrolase: ESD (105534756).
  (GlcNAc)2 (Man)5 (Asn)1 <=> (GlcNAc)3 (Man)5 (Asn)1. UDP-N-acetyl-D-glucosamine + G00012 <=> UDP + G00013 (R05983, EC 2.4.1.101). Catalysed by alpha-1,3-mannosyl-glycoprotein beta-1,2-N-acetylglucosaminyltransferase: MGAT1 (105537268).
  (GalNAc)2 (GlcA)1 (S)2 <=> DWA-2. G12336 + H2O <=> DWA-2 + N-Acetylgalactosamine 4-sulfate (R07825, EC 3.2.1.35). Catalysed by hyaluronoglucosaminidase: HYAL2, HYAL1, HYAL3, SPAM1, HYAL4, 105550925.
  Molybdoenzyme molybdenum cofactor <=> Thio-molybdenum cofactor. Molybdoenzyme molybdenum cofactor + L-Cysteine + Reduced acceptor + H+ <=> Thio-molybdenum cofactor + L-Alanine + H2O + Acceptor (R11583, EC 2.8.1.9). Catalysed by molybdenum cofactor sulfurtransferase: MOCOS (105535373).
  Dopamine <=> 3,4-Dihydroxyphenylacetaldehyde. Dopamine + H2O + Oxygen <=> 3,4-Dihydroxyphenylacetaldehyde + Ammonia + Hydrogen peroxide (R04300, EC 1.4.3.21, 1.4.3.4). Catalysed by monoamine oxidase: MAOB, MAOA; primary-amine oxidase: 105552934, 105552935, AOC2.
  Dopamine <=> 3-Methoxytyramine. S-Adenosyl-L-methionine + Dopamine <=> S-Adenosyl-L-homocysteine + 3-Methoxytyramine (R04301, EC 2.1.1.6). Catalysed by catechol O-methyltransferase: COMT (105543868), 105549238.
  3-Methoxytyramine <=> 3-Methoxy-4-hydroxyphenylacetaldehyde. 3-Methoxytyramine + H2O + Oxygen <=> 3-Methoxy-4-hydroxyphenylacetaldehyde + Hydrogen peroxide + Ammonia (R04890, EC 1.4.3.4). Catalysed by monoamine oxidase: MAOB, MAOA.
  3-Methoxy-4-hydroxyphenylacetaldehyde <=> Homovanillate. 3-Methoxy-4-hydroxyphenylacetaldehyde + NAD+ + H2O <=> Homovanillate + NADH + H+ (R04888, EC 1.2.1.5). Catalysed by aldehyde dehydrogenase (NAD(P)+): ALDH3B2, ALDH3B1, ALDH3A1.
  Homovanillate <=> 3,4-Dihydroxyphenylacetate. S-Adenosyl-L-methionine + 3,4-Dihydroxyphenylacetate <=> S-Adenosyl-L-homocysteine + Homovanillate (R03304, EC 2.1.1.6). Catalysed by catechol O-methyltransferase: COMT, 105549238.
  3-Methoxy-4-hydroxyphenylacetaldehyde <=> Homovanillate. 3-Methoxy-4-hydroxyphenylacetaldehyde + NADP+ + H2O <=> Homovanillate + NADPH + H+ (R04889, EC 1.2.1.5). Catalysed by aldehyde dehydrogenase (NAD(P)+): ALDH3B2, ALDH3B1, ALDH3A1.
  gamma-L-Glutamyl-L-cysteine <=> 5-Oxoproline + L-Cysteine (R02743, EC 4.3.2.9). Catalysed by gamma-glutamylcyclotransferase: GGCT (105533697).
  5-Oxoproline <=> L-Glutamate. ATP + 5-Oxoproline + 2 H2O <=> ADP + Orthophosphate + L-Glutamate (R00251, EC 3.5.2.9). Catalysed by 5-oxoprolinase (ATP-hydrolysing): OPLAH (105536358).
  Propanoate <=> Propanoyl-CoA. ATP + Propanoate + CoA <=> AMP + Diphosphate + Propanoyl-CoA (R00925, EC 6.2.1.1, 6.2.1.17). Catalysed by acetyl-CoA synthetase: ACSS1, ACSS2; propionyl-CoA synthetase: ACSS3 (105549750).
  D-Tagatose 6-phosphate <=> D-Tagatose 1,6-bisphosphate. D-Tagatose 6-phosphate + ATP <=> D-Tagatose 1,6-bisphosphate + ADP (R03236, EC 2.7.1.11). Catalysed by 6-phosphofructokinase 1: PFKP, PFKM, PFKL.
  D-Tagatose 6-phosphate <=> D-Tagatose 1,6-bisphosphate. CTP + D-Tagatose 6-phosphate <=> CDP + D-Tagatose 1,6-bisphosphate (R03237, EC 2.7.1.11). Catalysed by 6-phosphofructokinase 1: PFKP, PFKM, PFKL.
  D-Tagatose 6-phosphate <=> D-Tagatose 1,6-bisphosphate. UTP + D-Tagatose 6-phosphate <=> UDP + D-Tagatose 1,6-bisphosphate (R03238, EC 2.7.1.11). Catalysed by 6-phosphofructokinase 1: PFKP, PFKM, PFKL.
  D-Tagatose 6-phosphate <=> D-Tagatose 1,6-bisphosphate. ITP + D-Tagatose 6-phosphate <=> IDP + D-Tagatose 1,6-bisphosphate (R03239, EC 2.7.1.11). Catalysed by 6-phosphofructokinase 1: PFKP, PFKM, PFKL.
  D-myo-Inositol 1,4,5-trisphosphate <=> 1D-myo-Inositol 1,4-bisphosphate. D-myo-Inositol 1,4,5-trisphosphate + H2O <=> 1D-myo-Inositol 1,4-bisphosphate + Orthophosphate (R03394, EC 3.1.3.56). Catalysed by inositol polyphosphate 5-phosphatase INPP5A: INPP5A; inositol polyphosphate 5-phosphatase INPP5J/K: INPP5J, INPP5K.
  1D-myo-Inositol 1,4-bisphosphate <=> myo-Inositol 4-phosphate. 1D-myo-Inositol 1,4-bisphosphate + H2O <=> myo-Inositol 4-phosphate + Orthophosphate (R03393, EC 3.1.3.57). Catalysed by inositol polyphosphate 1-phosphatase: INPP1.
  myo-Inositol 4-phosphate <=> myo-Inositol. myo-Inositol 4-phosphate + H2O <=> myo-Inositol + Orthophosphate (R01186, EC 3.1.3.25). Catalysed by myo-inositol-1(or 4)-monophosphatase: IMPA2, IMPA1.
  D-myo-Inositol 1,4,5-trisphosphate <=> 1D-myo-Inositol 1,3,4,5-tetrakisphosphate. 1D-myo-Inositol 1,3,4,5-tetrakisphosphate + H2O <=> D-myo-Inositol 1,4,5-trisphosphate + Orthophosphate (R03434, EC 3.1.3.62). Catalysed by multiple inositol-polyphosphate phosphatase / 2,3-bisphosphoglycerate 3-phosphatase: MINPP1.
  1D-myo-Inositol 1,3,4,5-tetrakisphosphate <=> 1D-myo-Inositol 1,3,4-trisphosphate. ATP + 1D-myo-Inositol 1,3,4-trisphosphate <=> ADP + 1D-myo-Inositol 1,3,4,5-tetrakisphosphate (R03428, EC 2.7.1.159). Catalysed by inositol-1,3,4-trisphosphate 5/6-kinase / inositol-tetrakisphosphate 1-kinase: ITPK1.
  D-myo-Inositol 1,4,5-trisphosphate <=> 1D-myo-Inositol 1,4,5,6-tetrakisphosphate. ATP + D-myo-Inositol 1,4,5-trisphosphate <=> ADP + 1D-myo-Inositol 1,4,5,6-tetrakisphosphate (R05800, EC 2.7.1.151). Catalysed by inositol-polyphosphate multikinase: IPMK.
  1D-myo-Inositol 1,4,5,6-tetrakisphosphate <=> 1D-myo-Inositol 1,3,4,5,6-pentakisphosphate. ATP + 1D-myo-Inositol 1,4,5,6-tetrakisphosphate <=> ADP + 1D-myo-Inositol 1,3,4,5,6-pentakisphosphate (R05801, EC 2.7.1.151). Catalysed by inositol-polyphosphate multikinase: IPMK.
  Putrescine <=> 4-Aminobutyraldehyde. Putrescine + Oxygen + H2O <=> 4-Aminobutyraldehyde + Ammonia + Hydrogen peroxide (R01151, EC 1.4.3.22). Catalysed by diamine oxidase: AOC1.
  4-Aminobutyraldehyde <=> 4-Aminobutanoate. 4-Aminobutyraldehyde + NADP+ + H2O <=> 4-Aminobutanoate + NADPH + H+ (R01986, EC 1.2.1.3). Catalysed by aldehyde dehydrogenase (NAD+): ALDH1B1, ALDH2, ALDH3A2; aldehyde dehydrogenase family 9 member A1: ALDH9A1; aldehyde dehydrogenase family 7 member A1: ALDH7A1.
  4-Aminobutyraldehyde <=> 4-Aminobutanoate. 4-Aminobutyraldehyde + NAD+ + H2O <=> 4-Aminobutanoate + NADH + H+ (R02549, EC 1.2.1.3). Catalysed by aldehyde dehydrogenase (NAD+): ALDH1B1, ALDH2, ALDH3A2; aldehyde dehydrogenase family 9 member A1: ALDH9A1; aldehyde dehydrogenase family 7 member A1: ALDH7A1.
  N-Methylputrescine <=> 1-Methylpyrrolinium. N-Methylputrescine + Oxygen + H+ <=> 1-Methylpyrrolinium + Hydrogen peroxide + Ammonia (R04027, EC 1.4.3.21). Catalysed by primary-amine oxidase: 105552934, 105552935, AOC2.
  Putrescine <=> N-Acetylputrescine. Acetyl-CoA + Putrescine <=> CoA + N-Acetylputrescine (R01154, EC 2.3.1.57). Catalysed by diamine N-acetyltransferase: SAT1 (105545196), SAT2 (105549872).
  Spermidine <=> Spermine. S-Adenosylmethioninamine + Spermidine <=> 5'-Methylthioadenosine + Spermine (R02869, EC 2.5.1.22). Catalysed by spermine synthase: SMS (105545204).
  5-Hydroxy-L-tryptophan <=> 5-Hydroxy-N-formylkynurenine. 5-Hydroxy-L-tryptophan + Oxygen <=> 5-Hydroxy-N-formylkynurenine (R02702, EC 1.13.11.52). Catalysed by indoleamine 2,3-dioxygenase: IDO2, IDO1.
  5-Hydroxy-N-formylkynurenine <=> 5-Hydroxykynurenine. 5-Hydroxy-N-formylkynurenine + H2O <=> 5-Hydroxykynurenine + Formate (R04911, EC 3.5.1.9). Catalysed by arylformamidase: AFMID.
  L-Noradrenaline <=> 3,4-Dihydroxymandelaldehyde. L-Noradrenaline + H2O + Oxygen <=> 3,4-Dihydroxymandelaldehyde + Ammonia + Hydrogen peroxide (R02532, EC 1.4.3.4). Catalysed by monoamine oxidase: MAOB, MAOA.
  3,4-Dihydroxymandelaldehyde <=> L-Adrenaline. L-Adrenaline + H2O + Oxygen <=> 3,4-Dihydroxymandelaldehyde + Methylamine + Hydrogen peroxide (R02919, EC 1.4.3.4). Catalysed by monoamine oxidase: MAOB, MAOA.
  L-Adrenaline <=> L-Metanephrine. S-Adenosyl-L-methionine + L-Adrenaline <=> S-Adenosyl-L-homocysteine + L-Metanephrine (R02920, EC 2.1.1.6). Catalysed by catechol O-methyltransferase: COMT, 105549238.
  L-Metanephrine <=> 3-Methoxy-4-hydroxyphenylglycolaldehyde. L-Metanephrine + H2O + Oxygen <=> 3-Methoxy-4-hydroxyphenylglycolaldehyde + Hydrogen peroxide + Methylamine (R04894, EC 1.4.3.4). Catalysed by monoamine oxidase: MAOB, MAOA.
  3-Methoxy-4-hydroxyphenylglycolaldehyde <=> 3-Methoxy-4-hydroxymandelate. 3-Methoxy-4-hydroxyphenylglycolaldehyde + NAD+ + H2O <=> 3-Methoxy-4-hydroxymandelate + NADH + H+ (R04891, EC 1.2.1.5). Catalysed by aldehyde dehydrogenase (NAD(P)+): ALDH3B2, ALDH3B1, ALDH3A1.
  3-Methoxy-4-hydroxyphenylglycolaldehyde <=> 3-Methoxy-4-hydroxymandelate. 3-Methoxy-4-hydroxyphenylglycolaldehyde + NADP+ + H2O <=> 3-Methoxy-4-hydroxymandelate + NADPH + H+ (R04892, EC 1.2.1.5). Catalysed by aldehyde dehydrogenase (NAD(P)+): ALDH3B2, ALDH3B1, ALDH3A1.
  3,4-Dihydroxymandelaldehyde <=> 3,4-Dihydroxyphenylethyleneglycol. 3,4-Dihydroxyphenylethyleneglycol + NAD+ <=> 3,4-Dihydroxymandelaldehyde + NADH + H+ (R04880, EC 1.1.1.1). Catalysed by S-(hydroxymethyl)glutathione dehydrogenase / alcohol dehydrogenase: ADH5; alcohol dehydrogenase 1/7: ADH7, 105531450, 105532362, 105537496, 105537497; alcohol dehydrogenase 6: ADH6; alcohol dehydrogenase 4: ADH4.
  3,4-Dihydroxyphenylethyleneglycol <=> 3-Methoxy-4-hydroxyphenylethyleneglycol. S-Adenosyl-L-methionine + 3,4-Dihydroxyphenylethyleneglycol <=> S-Adenosyl-L-homocysteine + 3-Methoxy-4-hydroxyphenylethyleneglycol (R04881, EC 2.1.1.6). Catalysed by catechol O-methyltransferase: COMT, 105549238.
  3,4-Dihydroxymandelaldehyde <=> 3,4-Dihydroxymandelate. 3,4-Dihydroxymandelaldehyde + NAD+ + H2O <=> 3,4-Dihydroxymandelate + NADH + H+ (R04882, EC 1.2.1.5). Catalysed by aldehyde dehydrogenase (NAD(P)+): ALDH3B2, ALDH3B1, ALDH3A1.
  3,4-Dihydroxymandelate <=> 3-Methoxy-4-hydroxymandelate. S-Adenosyl-L-methionine + 3,4-Dihydroxymandelate <=> S-Adenosyl-L-homocysteine + 3-Methoxy-4-hydroxymandelate (R04887, EC 2.1.1.6). Catalysed by catechol O-methyltransferase: COMT, 105549238.
  3,4-Dihydroxymandelaldehyde <=> 3,4-Dihydroxymandelate. 3,4-Dihydroxymandelaldehyde + NADP+ + H2O <=> 3,4-Dihydroxymandelate + NADPH + H+ (R04883, EC 1.2.1.5). Catalysed by aldehyde dehydrogenase (NAD(P)+): ALDH3B2, ALDH3B1, ALDH3A1.
  L-Noradrenaline <=> L-Normetanephrine. S-Adenosyl-L-methionine + L-Noradrenaline <=> S-Adenosyl-L-homocysteine + L-Normetanephrine (R02534, EC 2.1.1.6). Catalysed by catechol O-methyltransferase: COMT, 105549238.
  L-Normetanephrine <=> 3-Methoxy-4-hydroxyphenylglycolaldehyde. L-Normetanephrine + H2O + Oxygen <=> 3-Methoxy-4-hydroxyphenylglycolaldehyde + Ammonia + Hydrogen peroxide (R04893, EC 1.4.3.4). Catalysed by monoamine oxidase: MAOB, MAOA.
  L-Glutamate 5-semialdehyde <=> L-Glutamate. L-Glutamate 5-semialdehyde + NAD+ + H2O <=> L-Glutamate + NADH + H+ (R00245, EC 1.2.1.88). Catalysed by 1-pyrroline-5-carboxylate dehydrogenase: ALDH4A1.
  3'-Phosphoadenylyl sulfate <=> Adenylyl sulfate. 3'-Phosphoadenylyl sulfate + H2O <=> Adenylyl sulfate + Orthophosphate (R00508, EC 3.1.3.7). Catalysed by 3'(2'), 5'-bisphosphate nucleotidase: BPNT1 (105531754); Golgi-resident PAP phosphatase: BPNT2 (105552071).
